One subsystem of metaCyc (sthiele/pyasp), a genome-scale metabolic model of an organism or community that the file does not name: 3 reactions.
The model file names no subsystems; reactions are grouped by the subsystem or pathway that their identifiers have in BiGG, VMH, KEGG or MetaCyc, so a group may be only a fragment of its pathway.

reaction | equation | compartment | EC | gene rule | PMID
gamma-L-Glutamyl-L-cysteinyl-glycine:spermidine amidase | glutathionylspermidine: C17H36N6O5S + H2O: H2O ⇌ glutathione: C10H16N3O6S + spermidine: C7H22N3 | CCO-CYTOSOL | - | - | -
Glutathione:oxygen oxidoreductase | oxygen: O2 + 2 glutathione: C10H16N3O6S ⇌ glutathione disulfide: C20H30N6O12S2 + hydrogen peroxide: H2O2 | CCO-CYTOSOL | - | - | -
Thiosulfate:thiol sulfurtransferase | thiosulfate: HO3S2 + 2 glutathione: C10H16N3O6S ⇌ H+: H + sulfite: O3S + hydrogen sulfide: H2S + glutathione disulfide: C20H30N6O12S2 | CCO-CYTOSOL | - | - | -

Subsystem: Glutathione metabolism